preQ0 biosynthesis in an organism or community that the file does not name
Subsystem of GCA_040096145.1 (dienerlab/2026_strain_course), a genome-scale metabolic model of an organism or community that the file does not name. It holds 5 reactions and 1 gene.

1. GTP 7,8-8,9-dihydrolase (rxn00299_c0), EC 3.5.4.16
   H2O + GTP → 2 H+ + Formate + 7,8-Dihydroneopterin 3'-triphosphate  (cytosol)
   Genes: JBBMFH010000001_1_242
   KEGG R00424; MetaNetX MNXR100453

2. formamidopyrimidine nucleoside triphosphate amidohydrolase (rxn03419_c0), EC 3.5.4.16
   H2O + Formamidopyrimidine nucleoside triphosphate ⇌ H+ + Formate + 2,5-Diaminopyrimidine nucleoside triphosphate  (cytosol)
   Genes: JBBMFH010000001_1_242
   MetaNetX MNXR105382

3. 2,5-Diaminopyrimidine nucleoside triphosphate mutase (rxn03421_c0), EC 3.5.4.16
   2,5-Diaminopyrimidine nucleoside triphosphate ⇌ 2,5-Diamino-6-(5'-triphosphoryl-3',4'-trihydroxy-2'-oxopentyl)- amino-4-oxopyrimidine  (cytosol)
   Genes: JBBMFH010000001_1_242
   KEGG R05048; MetaNetX MNXR105383

4. 2-Amino-4-hydroxy-6-(erythro-1,2,3-trihydroxypropyl) dihydropteridine triphosphate hydrolase (rxn03174_c0), EC 3.5.4.16
   2,5-Diamino-6-(5'-triphosphoryl-3',4'-trihydroxy-2'-oxopentyl)- amino-4-oxopyrimidine → H2O + 7,8-Dihydroneopterin 3'-triphosphate  (cytosol)
   Genes: JBBMFH010000001_1_242
   KEGG R04639; MetaNetX MNXR105370

5. GTP 8,9-hydrolase (rxn00302_c0), EC 3.5.4.16
   H2O + GTP → H+ + Formamidopyrimidine nucleoside triphosphate  (cytosol)
   Genes: JBBMFH010000001_1_242
   MetaNetX MNXR105308